AGORA2 Bacillus cereus BAG4X12 1: genome-scale metabolic model of Bacillus cereus BAG4X12 1 (version 2.01)
AGORA2 reconstructs the metabolism of human-associated microbes: drafts from KBase/ModelSEED refined with the DEMETER pipeline (Heinken et al. 2023, PMID 36658342).

The model has 2011 reactions, 1860 metabolites and 1865 genes. Metabolites by compartment: cytosol 1674, extracellular space 186.

Subsystems (reactions, genes):
- Exchange/demand reaction: 205, 131
- Glycerophospholipid metabolism: 203, 90
- Transport, extracellular: 195, 250
- Fatty acid synthesis: 127, 36
- Cell wall biosynthesis: 80, 71
- Nucleotide interconversion: 76, 78
- Arginine and proline metabolism: 49, 94
- Valine, leucine, and isoleucine metabolism: 46, 65
- Xenobiotics metabolism: 42, 57
- Methionine and cysteine metabolism: 40, 84
- Glycolysis/gluconeogenesis: 36, 64
- Flavonoid, isoflavonoid, and polyphenol metabolism: 34, 24
- Reactions with no subsystem: 30, 73
- Folate metabolism: 29, 42
- Ubiquinone and other terpenoid-quinone biosynthesis: 26, 15
- Citric acid cycle: 25, 29
- Pyruvate metabolism: 24, 55
- Starch and sucrose metabolism: 24, 23
- Glycine, serine, alanine, and threonine metabolism: 23, 42
- Pentose phosphate pathway: 23, 39
- Pyrimidine catabolism: 21, 32
- Histidine metabolism: 21, 35
- Pyrimidine synthesis: 21, 22
- Biotin metabolism: 20, 13
- Miscellaneous: 20, 56
- Tryptophan metabolism: 20, 44
- Peptide metabolism: 19, 10
- NAD metabolism: 18, 29
- Terpenoid backbone biosynthesis: 18, 21
- Lysine metabolism: 17, 36
- Thiamine metabolism: 17, 26
- Phenylalanine metabolism: 17, 36
- Propanoate metabolism: 16, 40
- Glutamate metabolism: 16, 28
- Alanine and aspartate metabolism: 16, 39
- Pentose and glucuronate interconversions: 15, 30
- Fatty acid oxidation: 15, 30
- Fructose and mannose metabolism: 15, 31
- Purine catabolism: 14, 31
- Glyoxylate and dicarboxylate metabolism: 13, 25
- Butanoate metabolism: 13, 25
- Vitamin B12 metabolism: 13, 11
- Aminosugar metabolism: 13, 32
- Vitamin B2 metabolism: 13, 21
- CoA synthesis: 12, 15
- Sulfur metabolism: 12, 28
- Tyrosine metabolism: 11, 46
- Purine synthesis: 11, 12
- Urea cycle: 10, 19
- Heme synthesis: 10, 16
- Beta-alanine metabolism: 9, 22
- Glutathione metabolism: 9, 15
- Aminobenzoate degradation: 8, 17
- Drug metabolism: 8, 9
- Vitamin B6 metabolism: 7, 9
- Nucleotide sugar metabolism: 7, 21
- Galactose metabolism: 7, 19
- Sphingolipid metabolism: 6, 9
- Plant polysaccharide degradation: 5, 4
- N-glycan degradation: 5, 4
- Ascorbate and aldarate metabolism: 5, 13
- Tetrahydrobiopterin metabolism: 5, 8
- Cholesterol metabolism: 5, 8
- O-glycan degradation: 5, 2
- Unassigned: 5, 9
- Caffeine metabolism: 4, 1
- Steroid metabolism: 4, 5
- Nucleotide salvage pathway: 4, 7
- Phenylpropanoid biosynthesis: 4, 2
- Bile acid metabolism: 4, 27
- Methane metabolism: 4, 4
- Vitamin A metabolism: 4, 12
- Selenoamino acid metabolism: 4, 18
- Inositol phosphate metabolism: 4, 2
- Benzoate degradation: 3, 3
- Zeatin biosynthesis: 3, 3
- Fluorobenzoate degradation: 3, 1
- Biosynthesis of 12-, 14- and 16-membered macrolides: 3, 2
- Squalene and cholesterol synthesis: 3, 6
- Geraniol degradation: 3, 8
- Lipopolysaccharide biosynthesis: 3, 6
- Nitrogen metabolism: 3, 3
- Bile acid synthesis: 3, 12
- Fatty acid biosynthesis: 3, 2
- Isoquinoline alkaloid biosynthesis: 3, 4
- ROS detoxification: 3, 21
- D-Arginine and D-ornithine metabolism: 2, 2
- Toluene degradation: 2, 3
- Carbon fixation pathways in prokaryotes: 2, 7
- Tropane, piperidine and pyridine alkaloid biosynthesis: 2, 2
- Atrazine degradation: 2, 4
- Oxidative phosphorylation: 2, 6
- tRNA Charging: 2, 3
- Biosynthesis of siderophore group nonribosomal peptides: 2, 14
- Taurine and hypotaurine metabolism: 2, 6
- Histone phosphorylation: 2, 6
- Limonene and pinene degradation: 2, 4
- Naphthalene degradation: 2, 4
- Others: 2, 4
- Glycine, serine and threonine metabolism: 1, 1
- Phosphonate and phosphinate metabolism: 1, 1
- Indole alkaloid biosynthesis: 1, 2
- C5-branched dibasic acid metabolism: 1, 1
- Nicotine degradation: 1, 1
- Glycosphingolipid metabolism: 1, 2
- Arachidonic acid metabolism: 1, 1
- Ubiquinone synthesis: 1, 1
- Primary amine metabolism: 1, 4
- Cyanoamino acid metabolism: 1, 4
- Aminophosphonate metabolism: 1, 2
- Lipoate metabolism: 1, 1
- Carbon fixation in photosynthetic organisms: 1, 1